One subsystem of Path2Models BMID000000141579, a genome-scale metabolic model of Pseudomonas entomophila (strain L48): 31 reactions and 89 genes.
The model assigns no subsystems; reactions are grouped by the KEGG pathway of their KEGG reaction, so a group may be only a fragment of its pathway. Arrows are two-way because the pipeline did not curate directions.

- ADP + phosphate + succinyl-CoA(5-) <-> CoA + succinate(2-) + ATP in the intracellular. Succinate:CoA ligase (ADP-forming) (EC 6.2.1.4, 6.2.1.5), encoded by sucD or sucC.
- H(+) + succinate(2-) + FAD <-> H(+) + FADH2 + fumarate(2-) in the intracellular. Succinate:(acceptor) oxidoreductase (EC 1.3.5.1, 1.3.99.1), encoded by PSEEN_RS16830 or sdhA or sdhD or sdhC.
- H2O + fumarate(2-) <-> (S)-malate in the intracellular. (S)-malate hydro-lyase (fumarate-forming) (EC 4.2.1.2), encoded by PSEEN_RS05050 or PSEEN_RS05325 or PSEEN_RS06840 or MetaCyc_GJB8_1075_MONOMER or MetaCyc_GJB8_1017_MONOMER or MetaCyc_GJB8_1383_MONOMER.
- H(+) + NADH(2-) + oxaloacetate <-> NAD(+) + (S)-malate in the intracellular. (S)-malate:NAD+ oxidoreductase (EC 1.1.1.299, 1.1.1.37, 1.1.1.38), encoded by PSEEN_RS12160 or MetaCyc_GJB8_2530_MONOMER.
- succinyl-CoA(5-) + (S)-malate <-> (S)-malyl-CoA + succinate(2-) in the intracellular. succinyl-CoA:malate CoA-transferase (EC 2.8.3.-), encoded by sucD or sucC.
- acetyl-CoA(4-) + glyoxylate <-> (S)-malyl-CoA in the intracellular. (3S)-3-carboxy-3-hydroxypropanoyl-CoA glyoxylate-lyase (acetyl-CoA-forming) (EC 4.1.3.24), no gene assigned.
- H(+) + NADH(2-) + acetoacetyl-CoA(4-) <-> (S)-3-hydroxybutanoyl-CoA(4-) + NAD(+) in the intracellular. (S)-3-Hydroxybutanoyl-CoA:NAD+ oxidoreductase (EC 1.1.1.157, 1.1.1.211, 1.1.1.35), encoded by fadB or paaH or PSEEN_RS14780 or PSEEN_RS23970.
- H2O + crotonoyl-CoA(4-) <-> (S)-3-hydroxybutanoyl-CoA(4-) in the intracellular. (S)-3-Hydroxybutanoyl-CoA hydro-lyase (EC 4.2.1.-, 4.2.1.116, 4.2.1.17, 4.2.1.55), encoded by PSEEN_RS07165 or PSEEN_RS10165 or paaF or PSEEN_RS16395 or fadB or MetaCyc_GJB8_2657_MONOMER or MetaCyc_GJB8_2737_MONOMER or MetaCyc_GJB8_3361_MONOMER.
- H(+) + NADH(2-) + (6R)-5,10-methylenetetrahydrofolate <-> 5-methyltetrahydrofolate(2-) + NAD(+) in the intracellular. 5-methyltetrahydrofolate:NAD+ oxidoreductase (EC 1.5.1.20), encoded by metF or MetaCyc_GJB8_4410_MONOMER or MetaCyc_GJB8_4780_MONOMER.
- H2O + cis-aconitate(3-) <-> isocitrate(3-) in the intracellular. isocitrate hydro-lyase (cis-aconitate-forming) (EC 4.2.1.3), encoded by acnD or acnB or acnA.
- CO(2) + 2-oxoglutarate + NADPH <-> NADP(+) + isocitrate(3-) in the intracellular. Isocitrate:NADP+ oxidoreductase (decarboxylating) (EC 1.1.1.42), encoded by PSEEN_RS10250 or icd.
- H(+) + malonyl-CoA(5-) + NADPH <-> CoA + 3-oxopropanoate + NADP(+) in the intracellular. 3-oxopropanoate:NADP+ oxidoreductase (CoA-malonylating) (EC 1.2.1.-, 1.2.1.18, 1.2.1.75), encoded by PSEEN_RS03180 or PSEEN_RS03245.
- H(+) + 3-oxopropanoate + NADPH <-> NADP(+) + 3-hydroxypropanoate in the intracellular. 3-hydroxypropionate:NADP+ oxidoreductase (EC 1.1.1.-, 1.1.1.298), encoded by MetaCyc_GJB8_4666_MONOMER.
- (6R)-5,10-methylenetetrahydrofolate + NADP(+) <-> (6R)-5,10-methenyltetrahydrofolate + NADPH in the intracellular. 5,10-methylenetetrahydrofolate:NADP+ oxidoreductase (EC 1.5.1.5), encoded by folD or MetaCyc_GJB8_1758_MONOMER.
- H2O + (6R)-5,10-methenyltetrahydrofolate <-> H(+) + 10-formyltetrahydrofolate(2-) in the intracellular. 5,10-Methenyltetrahydrofolate 5-hydrolase (decyclizing) (EC 3.5.4.9, 6.3.4.3), encoded by folD or MetaCyc_GJB8_1758_MONOMER.
- ATP + formate + (6S)-5,6,7,8-tetrahydrofolate <-> 10-formyltetrahydrofolate(2-) + ADP + phosphate in the intracellular. Formate:tetrahydrofolate ligase (ADP-forming) (EC 3.5.4.9, 6.3.4.3), encoded by purN or purT or purH or MetaCyc_GJB8_1758_MONOMER.
- formate + NADP(+) <-> CO(2) + NADPH in the intracellular. formate:NADP+ oxidoreductase (EC 1.2.1.2, 1.2.1.43), encoded by PSEEN_RS01080 or PSEEN0563 or fdnG or fdxH or PSEEN_RS02635 or PSEEN_RS08495 or PSEEN_RS08500 or fdhF or PSEEN_RS08510 or MetaCyc_GJB8_1728_MONOMER.
- H(+) + oxaloacetate + phosphate <-> CO(2) + H2O + phosphoenolpyruvate in the intracellular. phosphate:oxaloacetate carboxy-lyase (adding phosphate;phosphoenolpyruvate-forming) (EC 4.1.1.31), encoded by ppc or PSEEN_RS01055.
- H(+) + CO(2) + reduced ferredoxin + acetyl-CoA(4-) <-> CoA + oxidized ferredoxin + pyruvate in the intracellular. pyruvate:ferredoxin 2-oxidoreductase (CoA-acetylating) (EC 1.2.7.-, 1.2.7.1), encoded by lpdA or lpdA or mdeB or aceE or aceF or lpdA.
- 2 H(+) + CO(2) + 2 reduced ferredoxin + succinyl-CoA(5-) <-> CoA + 2 oxidized ferredoxin + 2-oxoglutarate in the intracellular. 2-oxoglutarate:ferredoxin oxidoreductase (decarboxylating) (EC 1.2.7.3), encoded by lpdA or odhB or PSEEN_RS16825 or lpdA or lpdA.
- pyruvate + ATP + bicarbonate <-> H(+) + oxaloacetate + ADP + phosphate in the intracellular. Pyruvate:carbon-dioxide ligase (ADP-forming) (EC 6.4.1.1), encoded by oadA or PSEEN_RS25425.
- CoA + citrate + ATP <-> acetyl-CoA(4-) + oxaloacetate + ADP + phosphate in the intracellular. acetyl-CoA:oxaloacetate C-acetyltransferase [(pro-S)-carboxymethyl-forming, ADP-phosphorylating] (EC 2.3.3.8, 4.1.3.6), encoded by gltA.
- diphosphate(3-) + AMP + acetyl-CoA(4-) <-> CoA + acetate + ATP in the intracellular. Acetate:CoA ligase (AMP-forming) (EC 6.2.1.1), encoded by PSEEN_RS16415 or acs or acs or MetaCyc_GJB8_3365_MONOMER or MetaCyc_GJB8_1817_MONOMER or MetaCyc_GJB8_2996_MONOMER or MetaCyc_GJB8_3684_MONOMER or MetaCyc_GJB8_4503_MONOMER.
- acetyl phosphate(2-) + ADP <-> acetate + ATP in the intracellular. ATP:acetate phosphotransferase (EC 2.7.2.1, 2.7.2.15), encoded by MetaCyc_GJB8_4046_MONOMER.
- CoA + acetoacetyl-CoA(4-) <-> 2 acetyl-CoA(4-) in the intracellular. Acetyl-CoA:acetyl-CoA C-acetyltransferase (EC 2.3.1.16, 2.3.1.9), encoded by PSEEN_RS03100 or PSEEN_RS11810 or pcaF or PSEEN_RS14775 or PSEEN_RS16405 or PSEEN_RS21450.
- CoA + acetyl phosphate(2-) <-> acetyl-CoA(4-) + phosphate in the intracellular. acetyl-CoA:phosphate acetyltransferase (EC 2.3.1.8), encoded by pta or MetaCyc_GJB8_854_MONOMER.
- H(+) + malonyl-CoA(5-) + ADP + phosphate <-> acetyl-CoA(4-) + ATP + bicarbonate in the intracellular. Acetyl-CoA:carbon-dioxide ligase (ADP-forming) (EC 6.4.1.2), encoded by accD or PSEEN_RS19425 or accB or accC.
- H2O + pyruvate + ATP <-> 2 H(+) + AMP + phosphoenolpyruvate + phosphate in the intracellular. ATP:pyruvate,water phosphotransferase (EC 2.7.9.2), encoded by ppsA or pyk or pyk or MetaCyc_GJB8_1644_MONOMER.
- H2O + cis-aconitate(3-) <-> citrate in the intracellular. citrate hydro-lyase (cis-aconitate-forming) (EC 4.2.1.3, 4.2.1.4), encoded by acnD or acnB or acnA or MetaCyc_GJB8_1803_MONOMER or MetaCyc_GJB8_1806_MONOMER or MetaCyc_GJB8_3554_MONOMER.
- (R)-methylmalonyl-CoA(5-) <-> (S)-methylmalonyl-CoA(5-) in the intracellular. Methylmalonyl-CoA epimerase (EC 5.1.99.1), encoded by PSEEN_RS11905.
- H2O + acryloyl-CoA(4-) <-> 3-hydroxypropanoyl-CoA(4-) in the intracellular. 3-Hydroxypropionyl-CoA hydro-lyase (EC 4.2.1.116, 4.2.1.17), encoded by PSEEN_RS07165 or PSEEN_RS10165 or paaF or PSEEN_RS16395 or fadB.

Subsystem: Carbon fixation pathways in prokaryotes